A KEGG organism pathway
Organism: Spongiibacter taiwanensis (Prokaryotes > Bacteria > other Gammaproteobacteria > Spongiibacter)
Genes are placed on KEGG's reference pathway by orthology. The organism may not use every step.
Only part of this genome's gene assignments is listed here.

Reaction sequence 1 (genes listed for only part of it):
1. Catechol => 2-Hydroxymuconate semialdehyde. Reaction R00816.
2. 2-Hydroxymuconate semialdehyde => 2-Hydroxymuconate. Reaction R02762.
3. 2-Hydroxymuconate => gamma-Oxalocrotonate. Reaction R03966.
4. gamma-Oxalocrotonate => 2-Hydroxy-2,4-pentadienoate. Reaction R02602.
* Alternative to steps 2-4: 2-Hydroxymuconate semialdehyde => 2-Hydroxy-2,4-pentadienoate. 2-Hydroxy-2,4-pentadienoate + Formate <=> 2-Hydroxymuconate semialdehyde + H2O (R02604, EC 3.7.1.9). Catalysed by 2-hydroxymuconate-semialdehyde hydrolase: NCG89_14270.
5. 2-Hydroxy-2,4-pentadienoate => 4-Hydroxy-2-oxopentanoate. 2-Hydroxy-2,4-pentadienoate + H2O <=> 4-Hydroxy-2-oxopentanoate (R02601, EC 4.2.1.80). Catalysed by 2-oxopent-4-enoate/cis-2-oxohex-4-enoate hydratase: NCG89_14300.
6. 4-Hydroxy-2-oxopentanoate => Pyruvate + Acetaldehyde. Acetaldehyde + Pyruvate <=> 4-Hydroxy-2-oxopentanoate (R00750, EC 4.1.3.39). Catalysed by 4-hydroxy-2-oxovalerate/4-hydroxy-2-oxohexanoate aldolase: dmpG (NCG89_14280).
7. Acetaldehyde => Acetyl-CoA. Acetaldehyde + CoA + NAD+ <=> Acetyl-CoA + NADH + H+ (R00228, EC 1.2.1.10). Catalysed by acetaldehyde/propanal dehydrogenase: NCG89_14275.
8. New starting compound: 4-Methylcatechol => 2-Hydroxy-5-methyl-cis,cis-muconic semialdehyde. Reaction R05295.
9. 2-Hydroxy-5-methyl-cis,cis-muconic semialdehyde => 2-Hydroxy-5-methyl-cis,cis-muconate. Reaction R05353.
10. 2-Hydroxy-5-methyl-cis,cis-muconate => 2-Oxo-5-methyl-cis-muconate. Reaction R05389.
11. 2-Oxo-5-methyl-cis-muconate => 2-Hydroxy-cis-hex-2,4-dienoate. Reaction R05374.
* Alternative to steps 9-11: 2-Hydroxy-5-methyl-cis,cis-muconic semialdehyde => 2-Hydroxy-cis-hex-2,4-dienoate. 2-Hydroxy-5-methyl-cis,cis-muconic semialdehyde + H2O <=> Formate + 2-Hydroxy-cis-hex-2,4-dienoate (R05865, EC 3.7.1.9). Catalysed by 2-hydroxymuconate-semialdehyde hydrolase: NCG89_14270.
12. 2-Hydroxy-cis-hex-2,4-dienoate => 4-Hydroxy-2-oxohexanoic acid. 2-Hydroxy-cis-hex-2,4-dienoate + H2O <=> 4-Hydroxy-2-oxohexanoic acid (R05864, EC 4.2.1.132). Catalysed by 2-oxopent-4-enoate/cis-2-oxohex-4-enoate hydratase: NCG89_14300.
13. 4-Hydroxy-2-oxohexanoic acid => Pyruvate + Propanal. Propanal + Pyruvate <=> 4-Hydroxy-2-oxohexanoic acid (R05298, EC 4.1.3.43). Catalysed by 4-hydroxy-2-oxovalerate/4-hydroxy-2-oxohexanoate aldolase: dmpG.
14. Propanal => Propanoyl-CoA. Propanal + NAD+ + CoA <=> Propanoyl-CoA + NADH + H+ (R09097, EC 1.2.1.87). Catalysed by acetaldehyde/propanal dehydrogenase: NCG89_14275.

Reaction sequence 2 (genes listed for only part of it):
1. p-Cumate => cis-2,3-Dihydroxy-2,3-dihydro-p-cumate. p-Cumate + Oxygen + NADH + H+ <=> cis-2,3-Dihydroxy-2,3-dihydro-p-cumate + NAD+ (R05247, EC 1.14.12.25). Catalysed by p-cumate 2,3-dioxygenase subunit alpha: NCG89_14290; p-cumate 2,3-dioxygenase subunit beta: NCG89_14295; p-cumate 2,3-dioxygenase ferredoxin component: NCG89_14265.
2. cis-2,3-Dihydroxy-2,3-dihydro-p-cumate => 2,3-Dihydroxy-p-cumate. cis-2,3-Dihydroxy-2,3-dihydro-p-cumate + NAD+ <=> 2,3-Dihydroxy-p-cumate + NADH + H+ (R05240, EC 1.3.1.58). Catalysed by 2,3-dihydroxy-2,3-dihydro-p-cumate dehydrogenase: NCG89_14260.
3. 2,3-Dihydroxy-p-cumate => 2-Hydroxy-3-carboxy-6-oxo-7-methylocta-2,4-dienoate. 2,3-Dihydroxy-p-cumate + Oxygen <=> 2-Hydroxy-3-carboxy-6-oxo-7-methylocta-2,4-dienoate (R05248, EC 1.13.11.-). Catalysed by 2,3-dihydroxy-p-cumate/2,3-dihydroxybenzoate 3,4-dioxygenase: NCG89_14255.
4. 2-Hydroxy-3-carboxy-6-oxo-7-methylocta-2,4-dienoate => 2-Hydroxy-6-oxo-7-methylocta-2,4-dienoate. 2-Hydroxy-3-carboxy-6-oxo-7-methylocta-2,4-dienoate <=> 2-Hydroxy-6-oxo-7-methylocta-2,4-dienoate + CO2 (R05377, EC 4.1.1.-). Catalysed by HCOMODA/2-hydroxy-3-carboxy-muconic semialdehyde decarboxylase: NCG89_14285.
5. 2-Hydroxy-6-oxo-7-methylocta-2,4-dienoate => 2-Hydroxy-2,4-pentadienoate + 2-Methylpropanoate. Reaction R05364.

Further reactions:
* trans-Cinnamate => cis-3-(3-Carboxyethenyl)-3,5-cyclohexadiene-1,2-diol. trans-Cinnamate + Oxygen + NADH + H+ <=> cis-3-(3-Carboxyethenyl)-3,5-cyclohexadiene-1,2-diol + NAD+ (R06783, EC 1.14.12.19). Catalysed by 3-phenylpropionate/trans-cinnamate dioxygenase ferredoxin reductase component: NCG89_15140.
* 4-Methylbenzyl alcohol => p-Tolualdehyde. 4-Methylbenzyl alcohol + NAD+ <=> p-Tolualdehyde + NADH + H+ (R05282, EC 1.1.1.90). Catalysed by aryl-alcohol dehydrogenase: NCG89_14365, NCG89_15655.
* 2-Methylbenzyl alcohol => 2-Methylbenzaldehyde. 2-Methylbenzyl alcohol + NAD+ <=> 2-Methylbenzaldehyde + NADH + H+ (R05348, EC 1.1.1.90). Catalysed by aryl-alcohol dehydrogenase: NCG89_14365, NCG89_15655.
* 3-Methylbenzyl alcohol => 3-Methylbenzaldehyde. 3-Methylbenzyl alcohol + NAD+ <=> 3-Methylbenzaldehyde + NADH + H+ (R05347, EC 1.1.1.90). Catalysed by aryl-alcohol dehydrogenase: NCG89_14365, NCG89_15655.
* Benzoyl-CoA => Cyclohexa-1,5-diene-1-carbonyl-CoA. Benzoyl-CoA + Reduced ferredoxin + 2 ATP + 2 H2O <=> Cyclohexa-1,5-diene-1-carbonyl-CoA + Oxidized ferredoxin + 2 Orthophosphate + 2 ADP (R02451, EC 1.3.7.8). Catalysed by benzoyl-CoA reductase subunit B: NCG89_10770.
* p-Cymene => p-Cumic alcohol. p-Cymene + Oxygen + 2 Reduced ferredoxin + 2 H+ <=> p-Cumic alcohol + 2 Oxidized ferredoxin + H2O (R05266, EC 1.14.15.25). Catalysed by p-cymene methyl-monooxygenase: NCG89_08620.
* 4-Isopropylbenzaldehyde => p-Cumate. 4-Isopropylbenzaldehyde + NAD+ + H2O <=> p-Cumate + NADH + H+ (R05235, EC 1.2.1.29). Catalysed by p-cumic aldehyde dehydrogenase: NCG89_08025.
* Benzyl alcohol => Benzaldehyde. Benzyl alcohol + NAD+ <=> Benzaldehyde + NADH + H+ (R01763, EC 1.1.1.90). Catalysed by aryl-alcohol dehydrogenase: NCG89_14365, NCG89_15655.
* 2-Carboxy-2,5-dihydro-5-oxofuran-2-acetate => 2-Oxo-2,3-dihydrofuran-5-acetate. 2-Carboxy-2,5-dihydro-5-oxofuran-2-acetate <=> 2-Oxo-2,3-dihydrofuran-5-acetate + CO2 (R03470, EC 4.1.1.44). Catalysed by 4-carboxymuconolactone decarboxylase: NCG89_11730.
* Phenol => 4-Hydroxybenzoate. 4-Hydroxybenzoate <=> Phenol + CO2 (R01238, EC 4.1.1.61). Catalysed by flavin prenyltransferase: NCG89_06295.
* 2-Hydroxy-6-oxoocta-2,4,7-trienoate => Acrylic acid + 2-Hydroxy-2,4-pentadienoate. 2-Hydroxy-6-oxoocta-2,4,7-trienoate + H2O <=> 2-Hydroxy-2,4-pentadienoate + Acrylic acid (R05362, EC 3.7.1.9). Catalysed by 2-hydroxymuconate-semialdehyde hydrolase: NCG89_14270.
* Phenylpropanoate => cis-3-(Carboxy-ethyl)-3,5-cyclo-hexadiene-1,2-diol. Phenylpropanoate + Oxygen + NADH + H+ <=> cis-3-(Carboxy-ethyl)-3,5-cyclo-hexadiene-1,2-diol + NAD+ (R06782, EC 1.14.12.19). Catalysed by 3-phenylpropionate/trans-cinnamate dioxygenase ferredoxin reductase component: NCG89_15140.
* 1-Hydroxymethylnaphthalene => 1-Naphthaldehyde. 1-Hydroxymethylnaphthalene + NAD+ <=> 1-Naphthaldehyde + NADH + H+ (R06917, EC 1.1.1.1). Catalysed by S-(hydroxymethyl)glutathione dehydrogenase / alcohol dehydrogenase: NCG89_03620.
* (2-Naphthyl)methanol => 2-Naphthaldehyde. (2-Naphthyl)methanol + NAD+ <=> 2-Naphthaldehyde + NADH + H+ (R06927, EC 1.1.1.1). Catalysed by S-(hydroxymethyl)glutathione dehydrogenase / alcohol dehydrogenase: NCG89_03620.

This pathway is Degradation of aromatic compounds - Spongiibacter taiwanensis.
KEGG pathway staw01220
Class: Pathway map
